Path2Models BMID000000142626: beta-Alanine metabolism
Organism: Yersinia enterocolitica subsp. palearctica serotype O:3 (strain DSM 13030 / CIP 106945 / Y11)
6 reactions and 7 genes.
The model assigns no subsystems; reactions are grouped by the KEGG pathway of their KEGG reaction, so a group may be only a fragment of its pathway. Arrows are two-way because the pipeline did not curate directions.

1. S-adenosylmethioninamine:spermidine 3-aminopropyltransferase (MNXR4895_i), EC 2.5.1.16, 2.5.1.22
   H(+) + 5'-S-methyl-5'-thioadenosine + spermine(4+) ⇌ spermidine(3+) + S-adenosylmethioninaminium  (intracellular)
   Genes: speE [Y11_39421]

2. 3-Hydroxypropionyl-CoA hydro-lyase (MNXR4458_i), EC 4.2.1.116, 4.2.1.17
   H2O + acryloyl-CoA(4-) ⇌ 3-hydroxypropanoyl-CoA(4-)  (intracellular)
   Genes: fadJ [Y11_01441] or fadB [Y11_34751]

3. (R)-Pantoate:beta-alanine ligase (AMP-forming) (MNXR4088_i), EC 6.3.2.1
   H(+) + diphosphate(3-) + AMP + (R)-pantothenate ⇌ beta-alanine zwitterion + ATP + (R)-pantoate  (intracellular)
   Genes: panC [Y11_39521]

4. L-aspartate 1-carboxy-lyase (beta-alanine-forming) (MNXR855_i), EC 4.1.1.11, 4.1.1.15
   H(+) + L-aspartate(1-) ⇌ CO(2) + beta-alanine zwitterion  (intracellular)
   Genes: Y11_RS12085 [Y11_25651] or panD [Y11_39511]

5. 3-Oxopropanoate:NAD+ oxidoreductase (decarboxylating, CoA-acetylating) (MNXR3607_i), EC 1.2.1.-, 1.2.1.18, 1.2.1.27
   CoA + 3-oxopropanoate + NAD(+) ⇌ NADH(2-) + CO(2) + acetyl-CoA(4-)  (intracellular)
   Genes: Y11_RS14950 [Y11_31661]

6. 3-Oxopropanoate:NADP+ oxidoreductase (decarboxylating, CoA-acetylating) (MNXR5704_i), EC 1.2.1.-, 1.2.1.18
   CO(2) + acetyl-CoA(4-) + NADPH ⇌ CoA + 3-oxopropanoate + NADP(+)  (intracellular)
   Genes: Y11_RS14950 [Y11_31661]